Path2Models BMID000000141139: Fluorobenzoate degradation
Organism: Stenotrophomonas maltophilia (strain R551-3)
2 reactions and 1 gene.
The model assigns no subsystems; reactions are grouped by the KEGG pathway of their KEGG reaction, so a group may be only a fragment of its pathway. Arrows are two-way because the pipeline did not curate directions.

1. 4-fluoromuconolactone lactonohydrolase (MNXR60665_i), EC 3.1.1.45
   H2O + 4-Fluoromuconolactone <=> 2 H(+) + maleylacetate + fluoride  (intracellular)
   Genes: Smal_2866

2. 5-fluoromuconolactone lactonohydrolase (MNXR60664_i), EC 3.1.1.45
   H2O + 5-Fluoromuconolactone <=> 2 H(+) + maleylacetate + fluoride  (intracellular)
   Genes: Smal_2866